One subsystem of TRUNC_100 (petemeng/metagenomics-best-practices), a genome-scale metabolic model of an organism or community that the file does not name: 3 reactions and 1 gene.

- H2O + UDP-N-acetylglucosamine => UDP + N-Acetyl-D-mannosamine in the cytosol. UDP-N-acetyl-D-glucosamine 2-epimerase (EC 5.1.3.14), no gene assigned.
- UDP-N-acetylglucosamine <=> UDP-N-acetyl-D-mannosamine in the cytosol. UDP-N-acetyl-D-glucosamine 2-epimerase (EC 5.1.3.14), encoded by TRUNC_100__k141_21924_35.
- H2O + UDP-N-acetyl-D-mannosamine => UDP + N-Acetyl-D-mannosamine in the cytosol. N-acetyl-D-mannosamine N-acetylmannosaminohydrolase (EC 5.1.3.14), encoded by TRUNC_100__k141_21924_35.

Subsystem: Escherichia coli serotype O:85/Salmonella enterica serotype O:17 O antigen biosynthesis